Biosynthesis of nucleotide sugars - Runella rosea
KEGG pathway run01250
Organism: Runella rosea (Prokaryotes > Bacteria > Bacteroidota > Runella)
The steps and any description are KEGG's general ones. This genome's genes are matched to them by orthology.
Class: Pathway map

## ADP-LDmanHep biosynthesis, sedoheptulose-7P => ADP-LDmanHep (module M00064, complete in this genome)
1) Sedoheptulose 7-phosphate <=> D-glycero-beta-D-manno-Heptose 7-phosphate (R05645, EC 5.3.1.28). Catalysed by D-sedoheptulose 7-phosphate isomerase: DR864_02280.
2) D-glycero-beta-D-manno-Heptose 7-phosphate => D-glycero-beta-D-manno-Heptose 1,7-bisphosphate. ATP + D-glycero-beta-D-manno-Heptose 7-phosphate <=> ADP + D-glycero-beta-D-manno-Heptose 1,7-bisphosphate (R05646, EC 2.7.1.167). Catalysed by D-glycero-beta-D-manno-heptose-7-phosphate kinase: DR864_13145.
3) D-glycero-beta-D-manno-Heptose 1,7-bisphosphate => D-glycero-beta-D-manno-Heptose 1-phosphate. D-glycero-beta-D-manno-Heptose 1,7-bisphosphate + H2O <=> D-glycero-beta-D-manno-Heptose 1-phosphate + Orthophosphate (R05647, EC 3.1.3.82). Catalysed by D-glycero-D-manno-heptose 1,7-bisphosphate phosphatase: DR864_07150.
4) D-glycero-beta-D-manno-Heptose 1-phosphate => ADP-D-glycero-beta-D-manno-heptose. ATP + D-glycero-beta-D-manno-Heptose 1-phosphate <=> Diphosphate + ADP-D-glycero-beta-D-manno-heptose (R05644, EC 2.7.7.70). Catalysed by D-glycero-beta-D-manno-heptose 1-phosphate adenylyltransferase: rfaE2 (DR864_13715).
5) ADP-D-glycero-beta-D-manno-heptose <=> ADP-L-glycero-beta-D-manno-heptose (R05176, EC 5.1.3.20). Catalysed by ADP-L-glycero-D-manno-heptose 6-epimerase: rfaD (DR864_08500).

## UDP-ManNAc3NAcA biosynthesis, UDP-GlcNAc => UDP-ManNAc3NAcA (module M01035, complete in this genome)
1) UDP-N-acetyl-alpha-D-glucosamine => UDP-N-acetyl-2-amino-2-deoxy-D-glucuronate. UDP-N-acetyl-alpha-D-glucosamine + 2 NAD+ + H2O <=> UDP-N-acetyl-2-amino-2-deoxy-D-glucuronate + 2 NADH + 2 H+ (R00421, EC 1.1.1.136). Catalysed by UDP-N-acetyl-D-glucosamine/UDP-N-acetyl-D-galactosamine dehydrogenase: DR864_12915.
2) UDP-N-acetyl-2-amino-2-deoxy-D-glucuronate => UDP-2-acetamido-2-deoxy-alpha-D-ribo-hex-3-uluronate. UDP-N-acetyl-2-amino-2-deoxy-D-glucuronate + NAD+ <=> UDP-2-acetamido-2-deoxy-alpha-D-ribo-hex-3-uluronate + NADH + H+ (R10140, EC 1.1.1.335). Catalysed by UDP-N-acetyl-2-amino-2-deoxyglucuronate dehydrogenase: DR864_23540.
3) UDP-2-acetamido-2-deoxy-alpha-D-ribo-hex-3-uluronate => UDP-2-acetamido-3-amino-2,3-dideoxy-alpha-D-glucuronate. UDP-2-acetamido-2-deoxy-alpha-D-ribo-hex-3-uluronate + L-Glutamate <=> UDP-2-acetamido-3-amino-2,3-dideoxy-alpha-D-glucuronate + 2-Oxoglutarate (R10141, EC 2.6.1.98). Catalysed by UDP-2-acetamido-2-deoxy-ribo-hexuluronate aminotransferase: DR864_23530.
4) UDP-2-acetamido-3-amino-2,3-dideoxy-alpha-D-glucuronate => UDP-2,3-diacetamido-2,3-dideoxy-alpha-D-glucuronate. Acetyl-CoA + UDP-2-acetamido-3-amino-2,3-dideoxy-alpha-D-glucuronate <=> CoA + UDP-2,3-diacetamido-2,3-dideoxy-alpha-D-glucuronate (R10100, EC 2.3.1.201). Catalysed by UDP-2-acetamido-3-amino-2,3-dideoxy-glucuronate N-acetyltransferase: DR864_23535.
5) UDP-2,3-diacetamido-2,3-dideoxy-alpha-D-glucuronate <=> UDP-2,3-diacetamido-2,3-dideoxy-alpha-D-mannuronate (R09600, EC 5.1.3.23). Catalysed by UDP-GlcNAc3NAcA epimerase: DR864_23725.

## dTDP-L-Rha biosynthesis, Glc-1P => dTDP-L-Rha (module M00793, complete in this genome)
1) D-Glucose 1-phosphate => dTDP-glucose. dTTP + D-Glucose 1-phosphate <=> Diphosphate + dTDP-glucose (R02328, EC 2.7.7.24). Catalysed by glucose-1-phosphate thymidylyltransferase: rfbA (DR864_18290).
2) dTDP-glucose => dTDP-4-oxo-6-deoxy-D-glucose. dTDP-glucose <=> dTDP-4-oxo-6-deoxy-D-glucose + H2O (R06513, EC 4.2.1.46). Catalysed by dTDP-glucose 4,6-dehydratase: DR864_09720, rfbB (DR864_20590).
3) dTDP-4-oxo-6-deoxy-D-glucose <=> dTDP-4-dehydro-beta-L-rhamnose (R06514, EC 5.1.3.13). Catalysed by dTDP-4-dehydrorhamnose 3,5-epimerase: rfbC (DR864_01115), rfbC (DR864_06825).
4) dTDP-4-dehydro-beta-L-rhamnose => dTDP-L-rhamnose. dTDP-L-rhamnose + NADP+ <=> dTDP-4-dehydro-beta-L-rhamnose + NADPH + H+ (R02777, EC 1.1.1.133). Catalysed by dTDP-4-dehydrorhamnose reductase: DR864_01310.

## dTDP-D-Fuc4NAc biosynthesis, Glc-1P => dTDP-D-Fuc4NAc (module M01025, complete in this genome)
1) D-Glucose 1-phosphate => dTDP-glucose. Reaction R02328 (rfbA), as in step 1 of module M00793.
2) dTDP-glucose => dTDP-4-oxo-6-deoxy-D-glucose. Reaction R06513 (DR864_09720, rfbB), as in step 2 of module M00793.
3) dTDP-4-oxo-6-deoxy-D-glucose => dTDP-4-amino-4,6-dideoxy-D-galactose. dTDP-4-amino-4,6-dideoxy-D-galactose + 2-Oxoglutarate <=> dTDP-4-oxo-6-deoxy-D-glucose + L-Glutamate (R04438, EC 2.6.1.59). Catalysed by dTDP-4-amino-4,6-dideoxygalactose transaminase: DR864_23615.
4) dTDP-4-amino-4,6-dideoxy-D-galactose => dTDP-4-acetamido-4,6-dideoxy-alpha-D-galactose. Acetyl-CoA + dTDP-4-amino-4,6-dideoxy-D-galactose <=> CoA + dTDP-4-acetamido-4,6-dideoxy-alpha-D-galactose (R10142, EC 2.3.1.210). Catalysed by dTDP-4-amino-4,6-dideoxy-D-galactose acyltransferase: DR864_23610.

## UDP-Glc biosynthesis, Glc => UDP-Glc (module M00549, complete in this genome)
1) alpha-D-Glucose => alpha-D-Glucose 6-phosphate. ATP + alpha-D-Glucose <=> ADP + alpha-D-Glucose 6-phosphate (R01786, EC 2.7.1.2). Catalysed by glucokinase: DR864_04585, DR864_11855, DR864_20060.
2) alpha-D-Glucose 6-phosphate => D-Glucose 1-phosphate. D-Glucose 1-phosphate <=> alpha-D-Glucose 6-phosphate (R00959, EC 5.4.2.2). Catalysed by phosphoglucomutase: DR864_22860.
3) D-Glucose 1-phosphate => UDP-glucose. UTP + D-Glucose 1-phosphate <=> Diphosphate + UDP-glucose (R00289, EC 2.7.7.9). Catalysed by UTP--glucose-1-phosphate uridylyltransferase: galU (DR864_10455).

## GDP-L-Fuc biosynthesis, GDP-Man => GDP-L-Fuc (module M01016, complete in this genome)
1) GDP-mannose => GDP-4-dehydro-6-deoxy-D-mannose. GDP-mannose <=> GDP-4-dehydro-6-deoxy-D-mannose + H2O (R00888, EC 4.2.1.47). Catalysed by GDPmannose 4,6-dehydratase: gmd (DR864_04415), gmd (DR864_16450).
2) GDP-4-dehydro-6-deoxy-D-mannose => GDP-L-fucose. GDP-L-fucose + NADP+ <=> GDP-4-dehydro-6-deoxy-D-mannose + NADPH + H+ (R05692, EC 1.1.1.271). Catalysed by GDP-L-fucose synthase: DR864_20180.

## UDP-GlcA/GalA biosynthesis, UDP-Glc => UDP-GlcA => UDP-GalA (module M00999, complete in this genome)
1) UDP-glucose => UDP-glucuronate. UDP-glucose + H2O + 2 NAD+ <=> UDP-glucuronate + 2 NADH + 2 H+ (R00286, EC 1.1.1.22). Catalysed by UDPglucose 6-dehydrogenase: DR864_09725.
2) UDP-glucuronate <=> UDP-D-galacturonate (R01385, EC 5.1.3.6). Catalysed by UDP-glucuronate 4-epimerase: DR864_04410.

## UDP-Galf biosynthesis, UDP-Glc => UDP-Galf (module M01004, complete in this genome)
1) UDP-glucose <=> UDP-alpha-D-galactose (R00291, EC 5.1.3.2). Catalysed by UDP-glucose 4-epimerase: galE (DR864_20585).
2) UDP-alpha-D-galactose <=> UDP-alpha-D-galactofuranose (R00505, EC 5.4.99.9). Catalysed by UDP-galactopyranose mutase: glf (DR864_12920).

## UDP-MurNAc biosynthesis, Fru-6P => UDP-MurNAc (module M00995, partly present)
1) D-Fructose 6-phosphate => D-Glucosamine 6-phosphate. L-Glutamine + D-Fructose 6-phosphate <=> L-Glutamate + D-Glucosamine 6-phosphate (R00768, EC 2.6.1.16). Catalysed by glutamine---fructose-6-phosphate transaminase (isomerizing): glmS (DR864_24800).
2) D-Glucosamine 6-phosphate => alpha-D-Glucosamine 1-phosphate. Reaction R02060. No gene is listed for this step.
3) alpha-D-Glucosamine 1-phosphate => N-Acetyl-alpha-D-glucosamine 1-phosphate. Reaction R05332. No gene is listed for this step.
4) N-Acetyl-alpha-D-glucosamine 1-phosphate => UDP-N-acetyl-alpha-D-glucosamine. Reaction R00416. No gene is listed for this step.
5) UDP-N-acetyl-alpha-D-glucosamine => UDP-N-acetyl-3-(1-carboxyvinyl)-D-glucosamine. Phosphoenolpyruvate + UDP-N-acetyl-alpha-D-glucosamine <=> UDP-N-acetyl-3-(1-carboxyvinyl)-D-glucosamine + Orthophosphate (R00660, EC 2.5.1.7). Catalysed by UDP-N-acetylglucosamine 1-carboxyvinyltransferase: murA (DR864_26070).
6) UDP-N-acetyl-3-(1-carboxyvinyl)-D-glucosamine => UDP-N-acetylmuramate. UDP-N-acetylmuramate + NAD+ <=> UDP-N-acetyl-3-(1-carboxyvinyl)-D-glucosamine + NADH + H+ (R03191, EC 1.3.1.98). Catalysed by UDP-N-acetylmuramate dehydrogenase: DR864_13930. Alternatively: UDP-N-acetylmuramate + NADP+ <=> UDP-N-acetyl-3-(1-carboxyvinyl)-D-glucosamine + NADPH + H+ (R03192, EC 1.3.1.98). Catalysed by UDP-N-acetylmuramate dehydrogenase: DR864_13930.

## CMP-KDO biosynthesis, ribulose-5P => CMP-KDO (module M00063, partly present)
1) D-Ribulose 5-phosphate => D-Arabinose 5-phosphate. Reaction R01530. No gene is listed for this step.
2) D-Arabinose 5-phosphate => 3-Deoxy-D-manno-octulosonate 8-phosphate. 3-Deoxy-D-manno-octulosonate 8-phosphate + Orthophosphate <=> Phosphoenolpyruvate + D-Arabinose 5-phosphate + H2O (R03254, EC 2.5.1.55). Catalysed by 2-dehydro-3-deoxyphosphooctonate aldolase (KDO 8-P synthase): DR864_03320.
3) 3-Deoxy-D-manno-octulosonate 8-phosphate => 3-Deoxy-D-manno-octulosonate. 3-Deoxy-D-manno-octulosonate 8-phosphate + H2O <=> 3-Deoxy-D-manno-octulosonate + Orthophosphate (R03350, EC 3.1.3.45). Catalysed by 3-deoxy-D-manno-octulosonate 8-phosphate phosphatase (KDO 8-P phosphatase): DR864_17365.
4) 3-Deoxy-D-manno-octulosonate => CMP-3-deoxy-D-manno-octulosonate. CTP + 3-Deoxy-D-manno-octulosonate <=> Diphosphate + CMP-3-deoxy-D-manno-octulosonate (R03351, EC 2.7.7.38). Catalysed by 3-deoxy-manno-octulosonate cytidylyltransferase (CMP-KDO synthetase): kdsB (DR864_07400).

## GDP-DDmanHep biosynthesis, sedoheptulose-7P => GDP-DDmanHep (module M01028, partly present)
1) Sedoheptulose 7-phosphate <=> D-glycero-alpha-D-manno-Heptose 7-phosphate (R09769, EC 5.3.1.28). Catalysed by D-sedoheptulose 7-phosphate isomerase: DR864_02280.
2) D-glycero-alpha-D-manno-Heptose 7-phosphate => D-glycero-alpha-D-manno-Heptose 1,7-bisphosphate. D-glycero-alpha-D-manno-Heptose 7-phosphate + ATP <=> D-glycero-alpha-D-manno-Heptose 1,7-bisphosphate + ADP (R09770, EC 2.7.1.168). Catalysed by D-glycero-alpha-D-manno-heptose-7-phosphate kinase: DR864_23850.
3) D-glycero-alpha-D-manno-Heptose 1,7-bisphosphate => D-glycero-alpha-D-manno-Heptose 1-phosphate. D-glycero-alpha-D-manno-Heptose 1,7-bisphosphate + H2O <=> D-glycero-alpha-D-manno-Heptose 1-phosphate + Orthophosphate (R09771, EC 3.1.3.83). Catalysed by D-glycero-D-manno-heptose 1,7-bisphosphate phosphatase: DR864_07150.
4) D-glycero-alpha-D-manno-Heptose 1-phosphate => GDP-D-glycero-alpha-D-manno-heptose. Reaction R09772. No gene is listed for this step.

## CDP-Tyv biosynthesis, Glc-1P => CDP-Par => CDP-Tyv (module M01029, partly present)
1) D-Glucose 1-phosphate => CDP-glucose. CTP + D-Glucose 1-phosphate <=> Diphosphate + CDP-glucose (R00956, EC 2.7.7.33). Catalysed by glucose-1-phosphate cytidylyltransferase: rfbF (DR864_01125).
2) CDP-glucose => CDP-4-dehydro-6-deoxy-D-glucose. CDP-glucose <=> CDP-4-dehydro-6-deoxy-D-glucose + H2O (R02426, EC 4.2.1.45). Catalysed by CDP-glucose 4,6-dehydratase: rfbG (DR864_01120).
3) CDP-4-dehydro-6-deoxy-D-glucose => CDP-4-dehydro-3,6-dideoxy-D-glucose. Reaction R03391 or R03392. No gene is listed for this step.
4) CDP-4-dehydro-3,6-dideoxy-D-glucose => CDP-3,6-dideoxy-D-glucose. Reaction R04265. No gene is listed for this step.
5) CDP-3,6-dideoxy-D-glucose <=> CDP-3,6-dideoxy-D-mannose (R04266, EC 5.1.3.10). Catalysed by CDP-paratose 2-epimerase: DR864_16535, DR864_19785.

## GDP-D-Rha4N biosynthesis, Fru-6P => GDP-D-Rha4N (module M01006, partly present)
1) D-Fructose 6-phosphate <=> D-Mannose 6-phosphate. Reaction R00772. No gene is listed for this step.
2) D-Mannose 6-phosphate <=> D-Mannose 1-phosphate (R01818, EC 5.4.2.8). Catalysed by phosphomannomutase: glmM (DR864_14580).
3) D-Mannose 1-phosphate => GDP-mannose. GTP + D-Mannose 1-phosphate <=> Diphosphate + GDP-mannose (R00885, EC 2.7.7.13). Catalysed by mannose-1-phosphate guanylyltransferase: DR864_19610.
4) GDP-mannose => GDP-4-dehydro-6-deoxy-D-mannose. Reaction R00888 (gmd), as in step 1 of module M01016.
5) GDP-4-dehydro-6-deoxy-D-mannose => GDP-4-amino-4,6-dideoxy-alpha-D-mannose. Reaction R10460. No gene is listed for this step.

## Further reactions
  UDP-N-acetyl-D-galactosamine => UDP-N-acetyl-D-galactosaminuronic acid. UDP-N-acetyl-D-galactosamine + 2 NAD+ + H2O <=> UDP-N-acetyl-D-galactosaminuronic acid + 2 NADH + 2 H+ (R06894, EC 1.1.1.-). Catalysed by UDP-N-acetyl-D-glucosamine/UDP-N-acetyl-D-galactosamine dehydrogenase: DR864_12915.
  1,6-Anhydro-N-acetyl-beta-muramate => N-Acetylmuramic acid 6-phosphate. ATP + 1,6-Anhydro-N-acetyl-beta-muramate + H2O <=> ADP + N-Acetylmuramic acid 6-phosphate (R12755, EC 2.7.1.170). Catalysed by anhydro-N-acetylmuramic acid kinase: DR864_25910.
  myo-Inositol => D-Glucuronate. myo-Inositol + Oxygen <=> D-Glucuronate + H2O (R01184, EC 1.13.99.1). Catalysed by inositol oxygenase: DR864_26585.
  alpha-D-Galactose => alpha-D-Galactose 1-phosphate. ATP + alpha-D-Galactose <=> ADP + alpha-D-Galactose 1-phosphate (R01092, EC 2.7.1.6). Catalysed by galactokinase: DR864_03395, galK (DR864_03685).
  UDP-N-acetyl-alpha-D-glucosamine <=> UDP-N-acetyl-D-mannosamine (R00420, EC 5.1.3.14). Catalysed by UDP-N-acetylglucosamine 2-epimerase (non-hydrolysing): DR864_06205, DR864_19705.
  alpha-D-Glucose 6-phosphate <=> D-Fructose 6-phosphate (R13199, EC 5.3.1.9). Catalysed by glucose-6-phosphate isomerase: DR864_01480.
  UDP-L-arabinose <=> UDP-L-arabinofuranose (R09009, EC 5.4.99.9). Catalysed by UDP-galactopyranose mutase: glf.
  D-Fructose => D-Fructose 6-phosphate. ATP + D-Fructose <=> ADP + D-Fructose 6-phosphate (R00760, EC 2.7.1.4). Catalysed by fructokinase: DR864_03955, DR864_15045, DR864_15125.

## Modules complete in this genome
  ADP-LDmanHep biosynthesis, sedoheptulose-7P => ADP-LDmanHep (M00064)
  UDP-Glc biosynthesis, Glc => UDP-Glc (M00549)
  dTDP-L-Rha biosynthesis, Glc-1P => dTDP-L-Rha (M00793)
  GDP-L-Fuc biosynthesis, GDP-Man => GDP-L-Fuc (M01016)
  UDP-GlcA/GalA biosynthesis, UDP-Glc => UDP-GlcA => UDP-GalA (M00999)
  UDP-ManNAc3NAcA biosynthesis, UDP-GlcNAc => UDP-ManNAc3NAcA (M01035)
  UDP-Galf biosynthesis, UDP-Glc => UDP-Galf (M01004)
  dTDP-D-Fuc4NAc biosynthesis, Glc-1P => dTDP-D-Fuc4NAc (M01025)
